One subsystem of AGORA2 Streptococcus mutans SF14, a genome-scale metabolic model of Streptococcus mutans SF14, version 2.01: 13 reactions and 21 genes.

- beta-D-fructofuranose 2,6-bisphosphate(4-) + H2O -> D-Fructose 6-phosphate + phosphate in the cytosol. Fructose-2, 6-Bisphosphate 2-Phosphatase (EC 3.1.3.46), encoded by SMU81_RS08530.
- D-Mannitol 1-phosphate + NAD+ <-> D-Fructose 6-phosphate + H+ + NADH in the cytosol. mannitol-1-phosphate 5-dehydrogenase (EC 1.1.1.17), encoded by (SMU81_RS08255 or WP_002294769.1) or (SMU81_RS08255 or WP_002294769.1).
- D-Mannose 6-phosphate <-> D-Fructose 6-phosphate in the cytosol. Mannose-6-Phosphate Isomerase (EC 5.3.1.8), encoded by WP_002295740.1 or SMU81_RS01020.
- NAD+ + D-Sorbitol 6-phosphate <-> D-Fructose 6-phosphate + H+ + NADH in the cytosol. sorbitol-6-phosphate dehydrogenase (EC 1.1.1.140), encoded by (SMU81_RS01255 or WP_002262910.1) or (SMU81_RS01255 or WP_002262910.1).
- ATP + L-fucose -> ADP + L-Fucose 1-phosphate + H+ in the cytosol. Fucokinase (EC 2.7.1.52), encoded by WP_002295796.1 or SMU81_RS02055 or pfkB [WP_002262019.1] or SMU81_RS00680.
- ATP + D-Mannose -> ADP + H+ + D-Mannose 6-phosphate in the cytosol. Hexokinase (D-Mannose:ATP) (EC 2.7.1.1, 2.7.1.7), no gene assigned.
- H2O + mannotriose (beta-1,4) <-> D-Galactose + Melibiose in the cytosol. Alpha-galactosidase (EC 3.2.1.22), encoded by WP_002265092.1 or SMU81_RS05770.
- NAD+ + D-glucitol -> D-Fructose + H+ + NADH in the cytosol. D-Sorbitol Dehydrogenase (D-Fructose Producing) (EC 1.1.1.14, 1.1.1.15), no gene assigned.
- ATP + D-Fructose -> ADP + D-Fructose 6-phosphate + H+ in the cytosol. Hexokinase (D-Fructose:ATP) (EC 2.7.1.1, 2.7.1.4), encoded by SMU81_RS01015 or WP_002268412.1.
- ATP + D-Fructose -> ADP + D-Fructose 1-phosphate + H+ in the cytosol. Ketohexokinase (EC 2.7.1.3), encoded by SMU81_RS08010.
- D-Fructose 1-phosphate <-> Dihydroxyacetone phosphate + D-Glyceraldehyde in the cytosol. D-Fructose 1-Phosphate D-Glyceraldehyde-3-Phosphate-Lyase (EC 4.1.2.13), encoded by SMU81_RS04675.
- ATP + D-Glyceraldehyde -> ADP + Glyceraldehyde 3-phosphate + H+ in the cytosol. Triokinase (EC 2.7.1.28), encoded by SMU81_RS05620 or WP_002267446.1.
- D-glucose <-> D-Fructose in the cytosol. xylose isomerase (EC 5.3.1.5), encoded by I6L88_RS07480 [WP_002266501.1] or SMU81_RS01250.

Genes: SMU81_RS04675, SMU81_RS08530, WP_002295796.1, SMU81_RS02055, pfkB, SMU81_RS00680, SMU81_RS01015, WP_002268412.1, SMU81_RS08010, SMU81_RS08255, WP_002294769.1, WP_002295740.1, SMU81_RS01020, WP_002265092.1, SMU81_RS05770, SMU81_RS01255, WP_002262910.1, SMU81_RS05620, WP_002267446.1, I6L88_RS07480, SMU81_RS01250

Subsystem: Fructose and mannose metabolism